One subsystem of Lactobacillus aviarius strain UMNLAv11 (Tjmoutinho/Lactobacillus), a genome-scale metabolic model of Ligilactobacillus aviarius: 4 reactions and 3 genes.
The model file names no subsystems; reactions are grouped by the subsystem or pathway that their identifiers have in BiGG, VMH, KEGG or MetaCyc, so a group may be only a fragment of its pathway.

1. rxn04779, EC 3.5.4.-
   H2O + H+ + Cyromazine ⇌ NH3 + N-Cyclopropylammeline  (cytosol)
   Genes: 1606__SBML_DOT;SBML_DOT__peg_._968

2. rxn04780, EC 3.5.4.-
   H2O + H+ + N-Cyclopropylammeline ⇌ NH3 + N-Cyclopropylammelide  (cytosol)
   Genes: 1606__SBML_DOT;SBML_DOT__peg_._968

3. rxn04781, EC 3.5.4.-
   H2O + H+ + N-Cyclopropylammelide ⇌ Cyanuric acid + Cyclopropylamine  (cytosol)
   Genes: 1606__SBML_DOT;SBML_DOT__peg_._968

4. biuret amidohydrolase, EC 3.5.1.84
   H2O + Biuret ⇌ NH3 + Allophanate  (cytosol)
   Genes: 1606__SBML_DOT;SBML_DOT__peg_._1109 or 1606__SBML_DOT;SBML_DOT__peg_._958

Genes: 1606__SBML_DOT;SBML_DOT__peg_._968, 1606__SBML_DOT;SBML_DOT__peg_._1109, 1606__SBML_DOT;SBML_DOT__peg_._958

Subsystem: Atrazine degradation